One subsystem of Bacillus_subtilis_subsp._subtilis_str._168_SEED_model (yw595/SEED), a genome-scale metabolic model of Bacillus subtilis subsp. subtilis str. 168: 3 reactions and 3 genes.

1. beta-D-Glucose:NAD+ 1-oxoreductase, EC 1.1.1.47
   NAD + beta-D-Glucose ⇌ NADH + H+ + Gluconolactone  (cytosol)
   Genes: (peg.284) or (peg.394)

2. beta-D-Glucose:NADP+ 1-oxoreductase, EC 1.1.1.47
   NADP + beta-D-Glucose ⇌ NADPH + H+ + Gluconolactone  (cytosol)
   Genes: (peg.284) or (peg.394)

3. D-Glucono-1,5-lactone lactonohydrolase, EC 3.1.1.17
   H2O + Gluconolactone ⇌ H+ + GLCN  (cytosol)
   Genes: peg.3326

Subsystem: Entner-Doudoroff Pathway